One subsystem of Lactobacillus amylovorus CAG:719 (Tjmoutinho/Lactobacillus), a genome-scale metabolic model of Lactobacillus amylovorus CAG:719: 6 reactions and 1 gene.
The model file names no subsystems; reactions are grouped by the subsystem or pathway that their identifiers have in BiGG, VMH, KEGG or MetaCyc, so a group may be only a fragment of its pathway.

- Acetyl-CoA + Hexanoyl-CoA ⇌ CoA + 3-Oxooctanoyl-CoA in the cytosol. Hexanoyl-CoA:acetyl-CoA C-acyltransferase (EC 2.3.1.16), encoded by 1263084_._3_._peg_._936.
- Acetyl-CoA + Octanoyl-CoA ⇌ CoA + 3-Oxodecanoyl-CoA in the cytosol. Octanoyl-CoA:acetyl-CoA C-acyltransferase (EC 2.3.1.16), encoded by 1263084_._3_._peg_._936.
- Acetyl-CoA + Myristoyl-CoA ⇌ CoA + 3-Oxopalmitoyl-CoA in the cytosol. myristoyl-CoA:acetylCoA C-myristoyltransferase (EC 2.3.1.155, 2.3.1.16), encoded by 1263084_._3_._peg_._936.
- Acetyl-CoA + Decanoyl-CoA ⇌ CoA + 3-Oxododecanoyl-CoA in the cytosol. Decanoyl-CoA:acetyl-CoA C-acyltransferase (EC 2.3.1.16), encoded by 1263084_._3_._peg_._936.
- Acetyl-CoA + Butyryl-CoA ⇌ CoA + 3-Oxohexanoyl-CoA in the cytosol. butanoyl-CoA:acetyl-CoA C-butanoyltransferase (EC 2.3.1.16, 2.3.1.9), encoded by 1263084_._3_._peg_._936 or 1263084_._3_._peg_._936.
- Acetyl-CoA + Lauroyl-CoA ⇌ CoA + 3-Oxotetradecanoyl-CoA in the cytosol. Lauroyl-CoA:acetyl-CoA C-acyltransferase (EC 2.3.1.16), encoded by 1263084_._3_._peg_._936.

Subsystem: Fatty acid elongation